SRR9206189.asm1 (Gibbons-Lab/2021_microbiome_course_data): Amino Acid Metabolism
Organism: an organism or community that the file does not name
31 reactions and 21 genes.
The model file names no subsystems; reactions are grouped by the subsystem or pathway that their identifiers have in BiGG, VMH, KEGG or MetaCyc, so a group may be only a fragment of its pathway.

reaction | equation | compartment | EC | gene rule | PMID
2ACLMM: 2-Acetolactate methylmutase | (S)-2-Acetolactate → 2-Oxo-3-hydroxyisovalerate | cytosol | - | k141_99_240 | -
KARA4: (R)-2,3-Dihydroxy-3-methylbutanoate:NADP+ oxidoreductase | (R)-2,3-Dihydroxy-3-methylbutanoate + NADP+ ⇌ 2-Oxo-3-hydroxyisovalerate + H+ + NADPH | cytosol | - | k141_99_240 | -
2MBALDH: 2 methylbutanal dehydrogenase acid forming | 2 methylbutyraldehyde + H2O + NAD+ ⇌ 2 methyl butanoic acid + 2 H+ + NADH | cytosol | - | - | -
ACLS_b: Acetolactate synthase | (S)-2-Acetolactate + Thiamine diphosphate ⇌ Hydroxy ethyl Thiamin diphosphate + Pyruvate | cytosol | 2.2.1.6 | k141_99_243 | -
ACSERHS: O3-Acetyl-L-serine acetate-lyase (adding hydrogen sulfide) | O-Acetyl-L-serine + Reduced thioredoxin + Thiosulfate → Acetate + L-Cysteine + Sulfite + Oxidized thioredoxin + H+ | cytosol | - | k141_12_7 | -
ASPTA4: Aspartate transaminase | 2-Oxoglutarate + L-Cysteine → L-Glutamate + Mercaptopyruvate | cytosol | - | k141_45_11 | -
ALAD_L: L-alanine dehydrogenase | L-Alanine + H2O + NAD+ → H+ + NADH + Ammonium + Pyruvate | cytosol | 1.4.1.1 | k141_101_43 | -
ASAD_1: Aspartate-semialdehyde dehydrogenase | 4-Phospho-L-aspartate + NADPH + H+ ⇌ L-Aspartate 4-semialdehyde + NADP+ + Phosphate | cytosol | - | k141_98_65 | -
CSPMDDH: Carboxyspermidine dehydrogenase | L-Aspartate 4-semialdehyde + H+ + NADPH + Putrescine → Carboxyspermidine + H2O + NADP+ | cytosol | 1.5.1.43 | k141_18_84 | -
CSPMDDC: Carboxynorspermidine decarboxylase | Carboxyspermidine + H+ → CO2 + Spermidine | cytosol | 4.1.1.96 | k141_118_133 | -
CBPS_1: Carbamoyl-phosphate synthase (glutamine-hydrolysing) | 2 ATP + L-Glutamine + H2O + Bicarbonate → 2 ADP + Carbamoyl phosphate + L-Glutamate + 2 H+ + Phosphate | cytosol | - | k141_65_21 and k141_65_22 | -
DDPA_1: 3-deoxy-D-arabino-heptulosonate 7-phosphate synthetase | D-Erythrose 4-phosphate + H2O + Phosphoenolpyruvate → 2-Dehydro-3-deoxy-D-arabino-heptonate 7-phosphate + Phosphate | cytosol | - | k141_46_100 | -
HCITS: Homocitrate synthase | Acetyl-CoA + 2-Oxoglutarate + H2O + 2 H+ → CoA + 2 Hydroxybutane 1 2 4 tricarboxylate C7H7O7 | cytosol | - | k141_24_2 or k141_24_5 | -
IPMD_1: 3-isopropylmalate dehydrogenase | 3-Carboxy-2-hydroxy-4-methylpentanoate + NAD+ → (2S)-2-isopropyl-3-oxosuccinate + H+ + NADH | cytosol | - | k141_24_6 | -
IPMD2: (2S)-2-isopropyl-3-oxosuccinate decarboxylation (spontaneous) | (2S)-2-isopropyl-3-oxosuccinate + H+ → 4-Methyl-2-oxopentanoate + CO2 | cytosol | - | - | -
LASP2OA: L-Aspartate 2-oxoglutarate aminotransferase | L-Arogenate + Oxaloacetate ⇌ L-Aspartate + Prephenate + H+ | cytosol | - | k141_65_11 | -
ARGSS2: Argininosuccinate synthase, reversible | L-Aspartate + ATP + L-Citrulline → AMP + N(omega)-(L-Arginino)succinate + Diphosphate + H+ | cytosol | - | k141_5_82 | -
LDAPAT: LL-diaminopimelate aminotransferase | LL-2,6-Diaminoheptanedioate + 2-Oxoglutarate → L-Glutamate + H2O + H+ + 2,3,4,5-Tetrahydrodipicolinate | cytosol | 2.6.1.83 | k141_65_11 | -
LHISO: L-Histidinol NAD oxidoreductase | L-Histidinol + NAD+ → H+ + L-Histidinal + NADH | cytosol | - | k141_119_63 | -
LHIST: L-Histidinal NAD oxidoreductase | H2O + L-Histidinal + NAD+ → 2 H+ + L-Histidine + NADH | cytosol | - | k141_119_63 | -
PRATPP_1: Phosphoribosyl-ATP pyrophosphatase | H2O + 1-(5-Phosphoribosyl)-ATP → Diphosphate + 1-(5-Phosphoribosyl)-AMP + H+ | cytosol | - | k141_42_134 | -
PTAILE: 2 oxobutanoyl coa phosphotransacetylation | 2-Methylbutanoyl-CoA + Phosphate → 2 methylbutanoyl p + CoA | cytosol | - | k141_98_11 | -
ACKILE: 2 methylbutanoyl p acyl kinase | 2 methylbutanoyl p + ADP → 2 methyl butanoic acid + ATP | cytosol | - | k141_98_10 | -
PTALEU: Isovaleryl coa phosphotransacetylation | Isovaleryl-CoA + Phosphate → CoA + Isovaleryl phosphate | cytosol | - | k141_98_11 | -
ACKLEU: Isovaleryl p acyl kinase | ADP + Isovaleryl phosphate → 3 methylbutanoic acid + ATP | cytosol | - | k141_98_10 | -
PTAVAL: Isobutyryl phosphotransacetylase | Isobutyryl-CoA + Phosphate → CoA + Isobutyryl phosphate | cytosol | - | k141_98_11 | -
ACKVAL: Isobutyryl p acyl kinase | ADP + Isobutyryl phosphate → 2 methylpropanoic acid + ATP | cytosol | - | k141_98_10 | -
2MPAt6: 2 methylpropanoic acid transport H symport | 2 methylpropanoic acid [cytosol] + H+ [cytosol] ⇌ 2 methylpropanoic acid [extracellular space] + H+ [extracellular space] | several | - | - | -
PTHRP: Phospho-threonine phosphatase | H2O + L-Threonine O-3-phosphate ⇌ Phosphate + L-Threonine | cytosol | - | - | -
SHKK_1: Shikimate kinase | ATP + Shikimate → ADP + Shikimate 5-phosphate + H+ | cytosol | - | k141_125_21 | -
STPT1: Phosphoserine:homoserine phosphotransferase | L-Homoserine + O-Phospho-L-serine → O-Phospho-L-homoserine + L-Serine | cytosol | - | - | -